SRR9219983.asm1 (Gibbons-Lab/2021_microbiome_course_data): Aromatic Compounds Degradation, Nicotinic acid pathway
Organism: an organism or community that the file does not name
6 reactions and 1 gene.
The model file names no subsystems; reactions are grouped by the subsystem or pathway that their identifiers have in BiGG, VMH, KEGG or MetaCyc, so a group may be only a fragment of its pathway.

- Nicotinate + 0.5 O2 => 6-Hydroxynicotinate in the cytosol. Nicotinic acid 6 Hydroxylase, encoded by k141_11_20.
- 6-Hydroxynicotinate + 2 H+ + NADH + O2 => CO2 + 2,5-Dihydroxypyridine + H2O + NAD+ in the cytosol. 6 hydroxynicotinic acid monooxygenase (EC 1.14.13.114), no gene assigned.
- 2,5-Dihydroxypyridine + O2 => H+ + N-Formyl maleamic acid in the cytosol. 2 5 dihydroxypyridine dioxygenase (EC 1.13.11.9), no gene assigned.
- H2O + N-Formyl maleamic acid => Formate + H+ + Maleamate in the cytosol. N Formyl maleate deformylase (EC 3.5.1.106), no gene assigned.
- H2O + Maleamate => Maleate + Ammonium in the cytosol. Pyrazinamidase (EC 3.5.1.107), no gene assigned.
- Maleate <=> Fumarate in the cytosol. Maleate cis trans isomerase (EC 5.2.1.1), no gene assigned.